Cardiolipin Biosynthesis CL(10:0/12:0/i-13:0/i-24:0) (SMP0176813, PW178505)

Organism: Homo sapiens
Category: Metabolic

Summary
Cardiolipin (CL) is an important component of the inner mitochondrial membrane where it constitutes about 20% of the total lipid composition. It is essential for the optimal function of numerous enzymes that are involved in mitochondrial energy metabolism (Wikipedia). Cardiolipin biosynthesis occurs mainly in the mitochondria, but there also exists an alternative synthesis route for CDP-diacylglycerol that takes place in the endoplasmic reticulum. This second route may supplement this pathway. All membrane-localized enzymes are coloured dark green in the image. First, dihydroxyacetone phosphate (or glycerone phosphate) from glycolysis is used by the cytosolic enzyme glycerol-3-phosphate dehydrogenase [NAD(+)] to synthesize sn-glycerol 3-phosphate. Second, the mitochondrial outer membrane enzyme glycerol-3-phosphate acyltransferase esterifies an acyl-group to the sn-1 position of sn-glycerol 3-phosphate to form 1-acyl-sn-glycerol 3-phosphate (lysophosphatidic acid or LPA). Third, the enzyme 1-acyl-sn-glycerol-3-phosphate acyltransferase converts LPA into phosphatidic acid (PA or 1,2-diacyl-sn-glycerol 3-phosphate) by esterifying an acyl-group to the sn-2 position of the glycerol backbone. PA is then transferred to the inner mitochondrial membrane to continue cardiolipin synthesis. Fourth, magnesium-dependent phosphatidate cytidylyltransferase catalyzes the conversion of PA into CDP-diacylglycerol. Fifth, CDP-diacylglycerol--glycerol-3-phosphate 3-phosphatidyltransferase synthesizes phosphatidylglycerophosphate (PGP). Sixth, phosphatidylglycerophosphatase and protein-tyrosine phosphatase dephosphorylates PGP to form phosphatidylglycerol (PG). Last, cardiolipin synthase catalyzes the synthesis of cardiolipin by transferring a phosphatidyl group from a second CDP-diacylglycerol to PG. It requires a divalent metal cation cofactor.

Reactions among these elements
1. Dihydroxyacetone phosphate + NADH => Glycerol 3-phosphate + NAD; catalysed by Glycerol-3-phosphate dehydrogenase [NAD(+)], cytoplasmic (GPD1)
2. Decanoyl-CoA + Glycerol 3-phosphate => Coenzyme A + LysoPA(10:0/0:0); catalysed by Glycerol-3-phosphate acyltransferase (GPAM), glycerol-3-phosphate acyltransferase
3. LysoPA(10:0/0:0) + Lauroyl-CoA => Coenzyme A + PA(10:0/12:0); catalysed by 1-Acyl-sn-glycerol-3-phosphate acyltransferase epsilon

Proteins
Glycerol-3-phosphate dehydrogenase [NAD(+)], cytoplasmic (GPD1, P21695); 1-Acyl-sn-glycerol-3-phosphate acyltransferase epsilon (AGPAT5, Q9NUQ2); Phosphatidate cytidylyltransferase 2 (CDS2, O95674); CDP-diacylglycerol--glycerol-3-phosphate 3-phosphatidyltransferase, mitochondrial (PGS1, Q32NB8); Phosphatidylglycerophosphatase and protein-tyrosine phosphatase 1 (PTPMT1, Q8WUK0); Cardiolipin synthase (CRLS1, Q9UJA2); Glycerol-3-phosphate acyltransferase

Genes in the diagram
GPAM

Metabolites
CDP-DG(10:0/12:0); CDP-DG(i-13:0/i-24:0); Coenzyme A; Cytidine monophosphate; Cytidine triphosphate; Decanoyl-CoA; Dihydroxyacetone phosphate; Glycerol 3-phosphate; Hydrogen Ion; Lauroyl-CoA; LysoPA(10:0/0:0); NAD; NADH; PA(10:0/12:0); PG(16:0/16:0); PGP(10:0/12:0); Phosphate; Pyrophosphate; Water

References
PMID 16678169, PMID 21173190, PMID 22409430, PMID 18238778, PMID 24549054, PMID 7772607, PMID 14702039, PMID 17974005